AGORA2 Enterococcus faecium E1185: Pyruvate metabolism
Organism: Enterococcus faecium E1185
18 reactions and 20 genes.

reaction | equation | compartment | EC | gene rule | PMID
acetaldehyde dehydrogenase (acetylating) | Acetaldehyde + CoA + NAD+ <=> Acetyl-CoA + H+ + NADH | cytosol | 1.2.1.10 | OGU_RS15845 | -
Acetyl-CoA:carbon-dioxide ligase (ADP-forming) | Acetyl-CoA + Carboxybiotin-carboxyl-carrier protein => Holocarboxylase (biotin covalent bound to Lys residue of apoC) + Malonyl-CoA | cytosol | 6.4.1.2 | OGU_RS16360 and OGU_RS16355 | -
Pyruvate-flavodoxin oxidoreductase (EC 1.2.7.-) | Acetyl-CoA + CO2 + Reduced ferredoxin <=> CoA + Oxidized ferredoxin + H+ + Pyruvate | cytosol | 1.2.7.1 | OGU_RS09675 | -
D-Lactate Dehydrogenase | D-lactate + NAD+ <=> H+ + NADH + Pyruvate | cytosol | 1.1.1.28 | OGU_RS11710 | -
pyruvate formate lyase | CoA + Pyruvate => Acetyl-CoA + Formate | cytosol | 2.3.1.54 | OGU_RS11850 or (OGU_RS09275 or OGU_RS11845) | -
phosphotransacetylase | Acetyl-CoA + phosphate <=> Acetyl phosphate + CoA | cytosol | 2.3.1.8 | OGU_RS07210 | -
acetate kinase | Acetate + ATP <=> Acetyl phosphate + ADP | cytosol | 2.7.2.1 | OGU_RS13275 | -
pyruvate oxidase | H+ + O2 + phosphate + Pyruvate => Acetyl phosphate + CO2 + Hydrogen peroxide | cytosol | 1.2.3.3 | OGU_RS14950 | -
alcohol dehydrogenase (glycerol) | D-Glyceraldehyde + H+ + NADH <=> Glycerol + NAD+ | cytosol | 1.1.1.1 | OGU_RS14380 or OGU_RS15845 | -
Dihydroxyacetone phosphotransferase | glycerone + Phosphoenolpyruvate => Dihydroxyacetone phosphate + Pyruvate | cytosol | 2.7.1.121 | OGU_RS18605 or OGU_RS18605 or OGU_RS18615 or OGU_RS18610 | -
Methylglyoxal Synthase | Dihydroxyacetone phosphate => methylglyoxal + phosphate | cytosol | 4.2.3.3 | OGU_RS14515 | -
Lactoylglutathione Lyase | Reduced glutathione + methylglyoxal => (R)-S-lactoylglutathionate(1-) | cytosol | 4.4.1.5 | OGU_RS07745 | -
Hydroxyacylglutathione Hydrolase | H2O + (R)-S-lactoylglutathionate(1-) => Reduced glutathione + H+ + D-lactate | cytosol | 3.1.2.6 | OGU_RS11350 | -
D-Lactate dehydrogenase irreversible | 2 Ferricytochrome c + D-lactate => 2 Ferrocytochrome C + 2 H+ + Pyruvate | cytosol | 1.1.2.4, 1.1.2.5 | OGU_RS11710 | -
D-lactate dehydrogenase | D-lactate + Ubiquinone-8 => Pyruvate + Ubiquinol-8 | cytosol | 1.1.2.4 | OGU_RS11710 | -
L-Lactate dehydrogenase, irreversible | 2 Ferricytochrome c + L-lactate => 2 Ferrocytochrome C + 2 H+ + Pyruvate | cytosol | - | OGU_RS10770 or OGU_RS18265 | -
L-Lactate dehydrogenase (ubiquinone) | L-lactate + Ubiquinone-8 => Pyruvate + Ubiquinol-8 | cytosol | 1.1.2.3 | OGU_RS10770 or OGU_RS18265 | -
L-Lactate dehydrogenase (menaquinone) | L-lactate + Menaquinone 8 => Menaquinol 8 + Pyruvate | cytosol | 1.1.2.3 | OGU_RS18265 or OGU_RS10770 | -